Fructose and mannose metabolism in Sphingomonas sp. Leaf17
Subsystem of Sphingomonas_sp__Leaf17_SEED_model (roschlec/phdproject), a genome-scale metabolic model of Sphingomonas sp. Leaf17. It holds 4 reactions and 5 genes.
The model file names no subsystems; reactions are grouped by the subsystem or pathway that their identifiers have in BiGG, VMH, KEGG or MetaCyc, so a group may be only a fragment of its pathway.

1. D-sorbitol-6-phosphate:NAD 2-oxidoreductase, EC 1.1.1.140
   NAD + Sorbitol 6-phosphate <=> NADH + H+ + D-fructose-6-phosphate  (cytosol_0)
   Genes: fig|1735683.4.peg.1646 or fig|1735683.4.peg.1646

2. L-Fuconate hydro-lyase, EC 4.2.1.68
   L-Fuconate <=> H2O + 2-Dehydro-3-deoxy-L-fuconate  (cytosol_0)
   Genes: fig|1735683.4.peg.2829

3. D-Mannose 6-phosphate 1,6-phosphomutase, EC 5.4.2.8
   D-mannose-6-phosphate <=> D-Mannose1-phosphate  (cytosol_0)
   Genes: fig|1735683.4.peg.779 or fig|1735683.4.peg.1868

4. GDP:D-mannose-1-phosphate guanylyltransferase, EC 2.7.7.22
   GDP + D-Mannose1-phosphate <=> Phosphate + GDP-mannose  (cytosol_0)
   Genes: fig|1735683.4.peg.1802 or fig|1735683.4.peg.1802

Genes: fig|1735683.4.peg.1646, fig|1735683.4.peg.1802, fig|1735683.4.peg.2829, fig|1735683.4.peg.779, fig|1735683.4.peg.1868